One subsystem of Paracoccus_MinimalMedia_exchanges (Riemer1818/cattlelyst_models_2021), a genome-scale metabolic model of Paracoccus denitrificans: 20 reactions and 23 genes.
The model file names no subsystems; reactions are grouped by the subsystem or pathway that their identifiers have in BiGG, VMH, KEGG or MetaCyc, so a group may be only a fragment of its pathway.

1. ATP:shikimate 3-phosphotransferase, EC 2.7.1.71
   ATP + Shikimate ⇌ ADP + H+ + 3-phosphoshikimate  (cytosol_0)
   Genes: fig|266.10.peg.3134

2. Phosphoenolpyruvate 3 phosphoshikimate 5 O 1 carboxyvinyl transferase, EC 2.5.1.19
   Phosphoenolpyruvate + 3-phosphoshikimate → 5-O--1-Carboxyvinyl-3-phosphoshikimate + Phosphate  (cytosol_0)
   Genes: unknown gene

3. 5 O 1 Carboxyvinyl 3 phosphoshikimate phosphate lyase chorismate forming, EC 4.2.3.5
   5-O--1-Carboxyvinyl-3-phosphoshikimate → Phosphate + Chorismate  (cytosol_0)
   Genes: fig|266.10.peg.2205

4. Chorismate pyruvate-lyase (amino-accepting), EC 4.1.3.27
   L-Glutamine + Chorismate → Pyruvate + L-Glutamate + H+ + Anthranilate  (cytosol_0)
   Genes: (fig|266.10.peg.4350 and fig|266.10.peg.4346) or fig|266.10.peg.5172 or fig|266.10.peg.1895

5. N 5 Phospho D ribosylanthranilate pyrophosphate phosphoribosyl transferase, EC 2.4.2.18
   Anthranilate + PRPP → PPi + H+ + N-5-phosphoribosyl-anthranilate  (cytosol_0)
   Genes: fig|266.10.peg.4345

6. N-(5-Phospho-beta-D-ribosyl)anthranilate ketol-isomerase, EC 5.3.1.24
   N-5-phosphoribosyl-anthranilate ⇌ 1-(2-carboxyphenylamino)-1-deoxyribulose 5-phosphate  (cytosol_0)
   Genes: fig|266.10.peg.3839

7. 1 2 Carboxyphenylamino 1 deoxy D ribulose 5 phosphate carboxy lyasecyclizing, EC 4.1.1.48
   H+ + 1-(2-carboxyphenylamino)-1-deoxyribulose 5-phosphate → H2O + CO2 + Indoleglycerol phosphate  (cytosol_0)
   Genes: fig|266.10.peg.4343

8. 1S 2R 1 C indol 3 ylglycerol 3 phosphate D glyceraldehyde 3 phosphate lyase, EC 4.1.2.8, 4.2.1.20
   Indoleglycerol phosphate ⇌ Glyceraldehyde3-phosphate + indol  (cytosol_0)
   Genes: (fig|266.10.peg.3837 and fig|266.10.peg.3065) or fig|266.10.peg.3819

9. L serine hydro lyase adding indole L tryptophan forming, EC 4.2.1.122, 4.2.1.20
   L-Serine + indol → H2O + L-Tryptophan  (cytosol_0)
   Genes: (fig|266.10.peg.3065 and fig|266.10.peg.3837) or fig|266.10.peg.3819

10. chorismate pyruvate lyase amino accepting anthranilate forming, EC 4.1.3.27
   NH3 + Chorismate → H2O + Pyruvate + H+ + Anthranilate  (cytosol_0)
   Genes: (fig|266.10.peg.4346 and fig|266.10.peg.4350) or fig|266.10.peg.5172 or fig|266.10.peg.1895

11. Chorismate pyruvatemutase, EC 5.4.99.5
   Chorismate → Prephenate  (cytosol_0)

12. Prephenate:NAD+ oxidoreductase(decarboxylating), EC 1.3.1.12
   NAD + Prephenate → NADH + CO2 + p-hydroxyphenylpyruvate  (cytosol_0)
   Genes: fig|266.10.peg.1832

13. Prephenate:NADP+ oxidoreductase(decarboxylating), EC 1.3.1.13
   NADP + Prephenate → NADPH + CO2 + p-hydroxyphenylpyruvate  (cytosol_0)
   Genes: fig|266.10.peg.1832

14. prephenate hydro lyase decarboxylating phenylpyruvate forming, EC 4.2.1.51, 4.2.1.91
   H+ + Prephenate → H2O + CO2 + Phenylpyruvate  (cytosol_0)
   Genes: fig|266.10.peg.1539 or fig|266.10.peg.2865

15. L arogenate 2 oxoglutarate aminotransferase, EC 2.6.1.57, 2.6.1.78
   Oxaloacetate + Pretyrosine ⇌ L-Aspartate + Prephenate  (cytosol_0)
   Genes: fig|266.10.peg.4176 or fig|266.10.peg.1831

16. Shikimate NADP plus 3 oxidoreductase, EC 1.1.1.25, 1.1.1.282
   NADP + Shikimate ⇌ NADPH + H+ + 3-Dehydroshikimate  (cytosol_0)
   Genes: fig|266.10.peg.2577 or fig|266.10.peg.4859

17. L arogenate hydro lyase decarboxylating L phenylalanine forming, EC 4.2.1.51, 4.2.1.91
   H+ + Pretyrosine → H2O + CO2 + L-Phenylalanine  (cytosol_0)
   Genes: fig|266.10.peg.2865

18. Phosphoenolpyruvate D erythrose 4 phosphate C 1 carboxyvinyltransferase phosphate hydrolysing 2 carboxy 2 oxoethyl forming, EC 2.5.1.54, 4.1.2.15
   H2O + Phosphoenolpyruvate + D-Erythrose4-phosphate → Phosphate + DAHP  (cytosol_0)
   Genes: fig|266.10.peg.4727 and fig|266.10.peg.2005 and unknown gene

19. 2 Dehydro 3 deoxy D arabino heptonate 7 phosphate phosphate lyase cyclyzing, EC 4.2.3.4
   DAHP → Phosphate + 5-Dehydroquinate  (cytosol_0)
   Genes: fig|266.10.peg.3135

20. 3-Dehydroquinate hydro-lyase, EC 4.2.1.10
   5-Dehydroquinate → H2O + 3-Dehydroshikimate  (cytosol_0)
   Genes: fig|266.10.peg.2641

Genes: fig|266.10.peg.3837, fig|266.10.peg.3065, fig|266.10.peg.3819, fig|266.10.peg.3134, fig|266.10.peg.1832, fig|266.10.peg.3135, fig|266.10.peg.4350, fig|266.10.peg.4346, fig|266.10.peg.5172, fig|266.10.peg.1895, fig|266.10.peg.2577, fig|266.10.peg.4859, fig|266.10.peg.1539, fig|266.10.peg.2865, fig|266.10.peg.2205, fig|266.10.peg.4176, fig|266.10.peg.1831, fig|266.10.peg.3839, fig|266.10.peg.4345, fig|266.10.peg.2641, fig|266.10.peg.4727, fig|266.10.peg.2005, fig|266.10.peg.4343

Subsystem: Phenylalanine, tyrosine and tryptophan biosynthesis